One subsystem of 1950450.0 (lanl/friendlyNets), a genome-scale metabolic model of Bacteroidales bacterium UBA2716: 9 reactions and 5 genes.
The model file names no subsystems; reactions are grouped by the subsystem or pathway that their identifiers have in BiGG, VMH, KEGG or MetaCyc, so a group may be only a fragment of its pathway.

- D-Ribulose5-phosphate -> Formate + 3-4-dihydroxy-2-butanone4-phosphate + H+ in the cytosol. D-ribulose 5-phosphate formate-lyase (L-3,4-dihydroxybutan-2-one 4-phosphate-forming) (EC 4.1.99.12), encoded by MDA3822822.1.
- 4--1-D-Ribitylamino-5-aminouracil + 3-4-dihydroxy-2-butanone4-phosphate -> 6-7-Dimethyl-8--1-D-ribityllumazine + 2 H2O + Phosphate + H+ in the cytosol. 5-amino-6-(D-ribitylamino)uracil butanedionetransferase (EC 2.5.1.78), encoded by MDA3821635.1.
- H+ + 2 6-7-Dimethyl-8--1-D-ribityllumazine -> Riboflavin + 4--1-D-Ribitylamino-5-aminouracil in the cytosol. 6,7-Dimethyl-8-(1-D-ribityl)lumazine:6,7-dimethyl-8-(1-D-ribityl)lumazine 2,3-butanediyltransferase (EC 2.5.1.9), encoded by MDA3821530.1.
- Riboflavin + ATP -> FMN + ADP + H+ in the cytosol. ATP:riboflavin 5'-phosphotransferase (EC 2.7.1.26), encoded by MDA3823394.1.
- ATP + FMN -> PPi + FAD in the cytosol. ATP:FMN adenylyltransferase (EC 2.7.7.2), encoded by MDA3823394.1.
- 3 H2O + GTP -> 2,5-Diamino-6-(5'-phosphoribosylamino)-4-pyrimidineone + PPi + Formate + 3 H+ in the cytosol. GTP 7,8-8,9-dihydrolase (diphosphate-forming) (EC 3.5.4.25), encoded by MDA3822822.1.
- H2O + H+ + 2,5-Diamino-6-(5'-phosphoribosylamino)-4-pyrimidineone -> 5-Amino-6--5-phosphoribosylaminouracil + NH3 in the cytosol. 2,5-Diamino-6-hydroxy-4-(5-phosphoribosylamino)-pyrimidine 2-aminohydrolase (EC 3.5.4.26), encoded by MDA3821967.1.
- 5-Amino-6--5-phosphoribitylaminouracil + NADP <-> NADPH + H+ + 5-Amino-6--5-phosphoribosylaminouracil in the cytosol. 5-amino-6-(5-phosphoribitylamino)uracil:NADP+ 1'-oxidoreductase (EC 1.1.1.193), encoded by MDA3821967.1.
- 2,5-diamino-6-ribitylamino-4(3H)-pyrimidinone 5'-phosphate + H2O + H+ -> NH3 + 5-Amino-6--5-phosphoribitylaminouracil in the cytosol. 2,5-diamino-6-ribitylamino-4(3H)-pyrimidinone 5'-phosphate deaminase (EC 3.5.4.-), encoded by MDA3821967.1.

Subsystem: Riboflavin metabolism